28118.6 (emmamglass/Bacterial_Pathogens_GENRE_Database): Pyrimidine metabolism
Organism: Odoribacter splanchnicus
67 reactions and 85 genes.
The model file names no subsystems; reactions are grouped by the subsystem or pathway that their identifiers have in BiGG, VMH, KEGG or MetaCyc, so a group may be only a fragment of its pathway.
Identifiers like acac:EYQ97_08440 are KEGG genes, often of other species, which seem to stand in for this genome's matching genes.

reaction | equation | compartment | EC | gene rule | PMID
rxn27766_c: Cytidylate Kinase | ATP + CMP + H+ <-> CDP + ADP | cytosol | 2.7.4.14, 2.7.4.25 | acac:EYQ97_08440 or awo:Awo_c05220 | -
rxn30430_c: 2'-Deoxycytidine diphosphate:oxidized-thioredoxin 2'-oxidoreductase | CDP + trdrd <-> H2O + dCDP + trdox | cytosol | 1.17.4.1 | osp:Odosp_2391 or amt:Amet_4520 | -
rxn01705_c: dCTP:cytidine 5'-phosphotransferase | dCTP + Cytidine <-> CMP + dCDP + H+ | cytosol | 2.7.1.48 | osp:Odosp_1392 or osp:Odosp_0439 | -
rxn01674_c: dCTP:uridine 5'-phosphotransferase | Uridine + dCTP <-> H+ + UMP + dCDP | cytosol | 2.7.1.48 | osp:Odosp_1392 or osp:Odosp_0439 | -
rxn00715_c: ITP:uridine 5'-phosphotransferase | ITP + Uridine <-> IDP + H+ + UMP | cytosol | 2.7.1.48 | osp:Odosp_1392 or osp:Odosp_0439 | -
rxn00707_c: ITP:cytidine 5'-phosphotransferase | ITP + Cytidine <-> CMP + H+ + IDP | cytosol | 2.7.1.48 | osp:Odosp_1392 or osp:Odosp_0439 | -
rxn01679_c: dUTP:uridine 5'-phosphotransferase | dUTP + Uridine <-> dUDP + H+ + UMP | cytosol | 2.7.1.48 | osp:Odosp_1392 or osp:Odosp_0439 | -
rxn01370_c: dGTP:uridine 5'-phosphotransferase | dGTP + Uridine <-> dGDP + H+ + UMP | cytosol | 2.7.1.48 | osp:Odosp_1392 or osp:Odosp_0439 | -
rxn38833_c: GTP:uridine 5'-phosphotransferase | GTP + Uridine <-> GDP + H+ + UMP | cytosol | 2.7.1.48 | osp:Odosp_1392 or osp:Odosp_0439 | -
rxn00712_c: UTP:uridine 5'-phosphotransferase | UTP + Uridine <-> UDP + H+ + UMP | cytosol | 2.7.1.48 | osp:Odosp_1392 or osp:Odosp_0439 | -
rxn01516_c: dTTP:uridine 5'-phosphotransferase | Uridine + TTP <-> H+ + UMP + dTDP | cytosol | 2.7.1.48 | osp:Odosp_1392 or osp:Odosp_0439 | -
rxn38831_c: ATP:uridine 5'-phosphotransferase | ATP + Uridine <-> ADP + H+ + UMP | cytosol | 2.7.1.48 | osp:Odosp_1392 or osp:Odosp_0439 | -
rxn01129_c: dATP:uridine 5'-phosphotransferase | dATP + Uridine <-> H+ + UMP + dADP | cytosol | 2.7.1.48 | osp:Odosp_1392 or osp:Odosp_0439 | -
rxn32095_c: Ump Kinase | ATP + H+ + UMP <-> ADP + UDP | cytosol | 2.7.4.14, 2.7.4.22, 2.7.4.4 | acac:EYQ97_08440 or awo:Awo_c05220 or osp:Odosp_2704 | -
rxn31059_c: Rxnqt-4150 | H2O + UMP -> Phosphate + Uridine | cytosol | 3.1.3.5 | ibu:IB211_02952c or osp:Odosp_1235 or osp:Odosp_3380 | -
rxn01366_c: Uridine:Phosphate Alpha-D-Ribosyltransferase | Phosphate + Uridine <-> Uracil + Ribose 1-phosphate | cytosol | 2.4.2.2, 2.4.2.3 | osp:Odosp_2012 | -
rxn01799_c: deoxyuridine:orthophosphate 2-deoxy-D-ribosyltransferase | Deoxyuridine + Phosphate <-> Uracil + deoxyribose-1-phosphate | cytosol | 2.4.2.1, 2.4.2.23, 2.4.2.3 | osp:Odosp_3101 or osp:Odosp_2012 | -
rxn29942_c: UMP diphosphorylase | Uracil + PRPP -> PPi + H+ + UMP | cytosol | 2.4.2.9 | hpk:Hprae_1487 or osp:Odosp_0466 | -
rxn33463_c: Cytidine Deaminase | H2O + H+ + Cytidine <-> NH3 + Uridine | cytosol | 3.5.4.5 | osp:Odosp_1769 | -
rxn01128_c: dATP:cytidine 5'-phosphotransferase | dATP + Cytidine <-> dADP + CMP + H+ | cytosol | 2.7.1.48 | osp:Odosp_1392 or osp:Odosp_0439 | -
rxn01515_c: dTTP:cytidine 5'-phosphotransferase | TTP + Cytidine <-> dTDP + CMP + H+ | cytosol | 2.7.1.48 | osp:Odosp_1392 or osp:Odosp_0439 | -
rxn33672_c: Thymidylate Kinase | ATP + H+ + dTMP <-> ADP + dTDP | cytosol | 2.7.4.12, 2.7.4.13, 2.7.4.9 | erz:ER308_07000 | -
rxn01510_c: dGTP:cytidine 5'-phosphotransferase | dGTP + Cytidine <-> CMP + H+ + dGDP | cytosol | 2.7.1.48 | osp:Odosp_1392 or osp:Odosp_0439 | -
rxn01706_c: dUTP:cytidine 5'-phosphotransferase | dUTP + Cytidine <-> CMP + H+ + dUDP | cytosol | 2.7.1.48 | osp:Odosp_1392 or osp:Odosp_0439 | -
rxn30431_c: 2'-Deoxyuridine 5'-diphosphate:oxidized-thioredoxin | UDP + trdrd <-> H2O + dUDP + trdox | cytosol | 1.17.4.1 | osp:Odosp_2391 or amt:Amet_4520 | -
rxn30447_c: ATP:dUMP phosphotransferase | ATP + H+ + dUMP <-> ADP + dUDP | cytosol | 2.7.4.4, 2.7.4.9 | erz:ER308_07000 | -
rxn32758_c: Thioredoxin Reductase (Nadph) | NADPH + H+ + trdox <-> NADP + trdrd | cytosol | 1.6.4.5, 1.8.1.9 | mjd:JDM601_2244 or mcb:Mycch_3965 or osp:Odosp_0393 or mgro:FZ046_18450 or cyb:CYB_2806 or mgo:AFA91_24170 or mdx:BTO20_18380 or mgi:Mflv_0987 or git:C6V83_10585 or acti:UA75_19430 or mkn:MKAN_27165 or mgi:Mflv_3670 or mhad:B586_13235 or goq:ACH46_10195 or elm:ELI_0642 or mhas:MHAS_02123 or bprs:CK3_07190 or mcb:Mycch_2458 or daf:Desaf_2502 or myn:MyAD_13165 or cth:Cthe_1946 or mmin:MMIN_38450 | -
rxn28376_c: Cytidylate Kinase | dCMP + ATP + H+ <-> ADP + dCDP | cytosol | 2.7.4.14, 2.7.4.25 | acac:EYQ97_08440 or awo:Awo_c05220 | -
rxn01221_c: dCDP nucleotidohydrolase | H2O + dCDP -> Phosphate + 2 H+ + dCMP | cytosol | 3.6.1.12, 3.6.1.6 | sulf:CAP31_09545 | -
rxn29952_c: 5'-Nucleotidase (Dcmp) | H2O + dCMP -> Phosphate + Deoxycytidine | cytosol | 3.1.3.-, 3.1.3.5 | ibu:IB211_02952c or osp:Odosp_1235 or osp:Odosp_3380 | -
rxn01800_c: Deoxycytidine aminohydrolase | Deoxycytidine + H2O + H+ <-> NH3 + Deoxyuridine | cytosol | 3.5.4.14, 3.5.4.5 | osp:Odosp_1769 | -
rxn01518_c: ATP:deoxyuridine 5'-phosphotransferase | ATP + Deoxyuridine <-> ADP + H+ + dUMP | cytosol | 2.7.1.21 | osp:Odosp_0297 | -
rxn32556_c: 5,10-Methylenetetrahydrofolate:dUMP C-methyltransferase | 5-10-Methylenetetrahydrofolate + dUMP -> dTMP + Dihydrofolate | cytosol | 2.1.1.45 | osp:Odosp_3539 | -
rxn01143_c: ATP:thymidine 5'-phosphotransferase | Thymidine + ATP <-> dTMP + ADP + H+ | cytosol | 2.7.1.21 | osp:Odosp_0297 | -
rxn29955_c: 5'-nucleotidase (dTMP) | H2O + dTMP -> Phosphate + Thymidine | cytosol | 3.1.3.35, 3.1.3.5 | ibu:IB211_02952c or osp:Odosp_1235 or osp:Odosp_3380 | -
rxn29956_c: 5'-Nucleotidase (Dump) | H2O + dUMP -> Phosphate + Deoxyuridine | cytosol | 3.1.3.5 | ibu:IB211_02952c or osp:Odosp_1235 or osp:Odosp_3380 | -
rxn05818_c: Deoxycytidine Triphosphate:Dna Deoxynucleotidyltransferase (Dna-Directed) | PPi -> dCTP | cytosol | 2.7.7.7 | osp:Odosp_2971 or sti:Sthe_0940 or osp:Odosp_0764 or osp:Odosp_1543 or sbag:UW38_C0001G0128 or osp:Odosp_2858 or osp:Odosp_2723 or osp:Odosp_2494 or osp:Odosp_1131 or osp:Odosp_1044 or ttk:TST_0380 or osp:Odosp_1043 or osp:Odosp_0655 or mbas:ALGA_3954 | -
rxn32567_c: Dctp Deaminase | H2O + H+ + dCTP <-> NH3 + dUTP | cytosol | 3.5.4.13 | osp:Odosp_1430 | -
rxn32257_c: Dutp Pyrophosphatase | H2O + dUTP -> PPi + 2 H+ + dUMP | cytosol | 3.6.1.19, 3.6.1.23 | osp:Odosp_2739 or osp:Odosp_2520 or shg:Sph21_3546 | -
rxn01222_c: dCTP nucleotidohydrolase | dCTP + H2O -> PPi + 2 H+ + dCMP | cytosol | 3.6.1.12, 3.6.1.65, 3.6.1.9 | sulf:CAP31_09545 | -
rxn05819_c: Deoxythymidine Triphosphate:Dna Deoxynucleotidyltransferase (Dna-Directed) | PPi -> TTP | cytosol | 2.7.7.7 | osp:Odosp_2971 or sti:Sthe_0940 or osp:Odosp_0764 or osp:Odosp_1543 or sbag:UW38_C0001G0128 or osp:Odosp_2858 or osp:Odosp_2723 or osp:Odosp_2494 or osp:Odosp_1131 or osp:Odosp_1044 or ttk:TST_0380 or osp:Odosp_1043 or osp:Odosp_0655 or mbas:ALGA_3954 | -
rxn05848_c: UTP:RNA uridylyltransferase | PPi -> UTP | cytosol | 2.7.7.48, 2.7.7.52, 2.7.7.6 | osp:Odosp_1963 or osp:Odosp_2307 or coo:CCU_27490 or osp:Odosp_1964 | -
rxn00368_c: UTP:cytidine 5'-phosphotransferase | UTP + Cytidine <-> UDP + CMP + H+ | cytosol | 2.7.1.48 | osp:Odosp_1392 or osp:Odosp_0439 | -
rxn33242_c: CTP synthase | H2O + ATP + L-Glutamine + UTP -> ADP + Phosphate + L-Glutamate + CTP + 2 H+ | cytosol | 6.3.4.2 | osp:Odosp_3476 | -
rxn00407_c: CTP aminohydrolase | H2O + CTP + H+ <-> NH3 + UTP | cytosol | 3.5.4.13 | osp:Odosp_1430 | -
rxn32058_c: Utp:Ammonia Ligase (Adp-Forming) | ATP + NH3 + UTP -> ADP + Phosphate + CTP + 2 H+ | cytosol | 6.3.4.2 | osp:Odosp_3476 | -
rxn05847_c: Ctp:Rna Cytidylyltransferase (Dna-Directed) | PPi -> CTP | cytosol | 2.7.7.48, 2.7.7.6 | osp:Odosp_1963 or osp:Odosp_2307 or coo:CCU_27490 or osp:Odosp_1964 | -
rxn01025_c: 5-Methylcytosine aminohydrolase | 5-Methylcytosine + H2O + H+ <-> Thymine + NH3 | cytosol | 3.5.4.1 | loki:Lokiarch_40350 | -
rxn00717_c: Cytosine aminohydrolase | Cytosine + H2O + H+ -> NH3 + Uracil | cytosol | 3.5.4.1 | loki:Lokiarch_40350 | -
rxn16828_c: R09982 | (2Z)-3-aminoprop-2-enoate -> (2Z)-3-aminoprop-2-eneperoxoic acid | cytosol | - | kvl:KVU_1874 | -
rxn38060_c: CARBPSYN-RXN | H2O + 2 ATP + L-Glutamine + H2CO3 -> 2 ADP + Phosphate + L-Glutamate + 2 H+ + Carbamoylphosphate | cytosol | 6.3.5.5 | osp:Odosp_0124 or osp:Odosp_2744 or ctc:CTC_01706 or osp:Odosp_2745 or osp:Odosp_0945 or haxi:HAALTHF_04080n | -
rxn35448_c: ASPCARBTRANS-RXN | L-Aspartate + Carbamoylphosphate -> N-Carbamoyl-L-aspartate + Phosphate + H+ | cytosol | 2.1.3.2 | osp:Odosp_3231 or osp:Odosp_3230 | -
rxn35449_c: Dihydroorotase | H+ + N-Carbamoyl-L-aspartate <-> H2O + S-Dihydroorotate | cytosol | 3.5.2.3 | osp:Odosp_2178 | -
rxn01361_c: (S)-Dihydroorotate:Nad+ Oxidoreductase | S-Dihydroorotate + NAD <-> Orotate + NADH + H+ | cytosol | 1.3.1.14, 1.3.3.2 | osp:Odosp_0720 or tsu:Tresu_2513 | -
rxn38243_c: OPRT | PPi + H+ + Orotidylic acid <-> PRPP + Orotate | cytosol | 2.4.2.10 | osp:Odosp_2076 | -
rxn38082_c: Dihydroorotate Dehydrogenase (Ambiguous) | O2 + S-Dihydroorotate -> H2O2 + Orotate | cytosol | 1.3.3.1, 1.3.98.1 | lbu:LBUL_1421 or osp:Odosp_0627 | -
rxn19341_c: 2',3'-Cyclic UMP 3'-nucleotidohydrolase | 2',3'-Cyclic UMP + H2O <-> 3'-UMP + H+ | cytosol | 3.1.4.16 | ibu:IB211_02952c or osp:Odosp_3296 | -
rxn17767_c: 3'-nucleotidase (3'-UMP) | H2O + 3'-UMP -> Phosphate + Uridine | cytosol | 3.1.3.6 | ibu:IB211_02952c or osp:Odosp_3296 | -
rxn32982_c: Cytidine-5'-Monophosphate Phosphohydrolase | H2O + CMP -> Phosphate + Cytidine | cytosol | 3.1.3.5, 3.1.3.91 | ibu:IB211_02952c or osp:Odosp_1235 or osp:Odosp_3380 | -
rxn00365_c: ATP:cytidine 5'-phosphotransferase | ATP + Cytidine <-> ADP + CMP + H+ | cytosol | 2.7.1.-, 2.7.1.213, 2.7.1.48 | osp:Odosp_1392 or osp:Odosp_0439 | -
rxn00369_c: GTP:cytidine 5'-phosphotransferase | GTP + Cytidine <-> GDP + CMP + H+ | cytosol | 2.7.1.-, 2.7.1.48 | osp:Odosp_1392 or osp:Odosp_0439 | -
rxn19340_c: 2',3'-Cyclic CMP 3'-nucleotidohydrolase | 2',3'-Cyclic CMP + H2O <-> 3'-CMP + H+ | cytosol | 3.1.4.16 | ibu:IB211_02952c or osp:Odosp_3296 | -
rxn17766_c: 3'-nucleotidase (3'-cMP) | H2O + 3'-CMP -> Phosphate + Cytidine | cytosol | 3.1.3.6 | ibu:IB211_02952c or osp:Odosp_3296 | -
rxn38244_c: ODCase | Orotidylic acid + H+ -> CO2 + UMP | cytosol | 4.1.1.23 | osp:Odosp_3138 | -
rxn16149_c: 3-Hydroxypropionate:Nadp+ Oxidoreductase | Hydracrylic acid + NADP <-> 3-Oxopropanoate + NADPH + H+ | cytosol | 1.1.1.-, 1.1.1.298 | osp:Odosp_1129 | -
rxn05843_c: Polyribonucleotide:Phosphate Uridylyltransferase | Phosphate -> UDP | cytosol | 2.7.7.8 | osp:Odosp_0263 or son:SO_1209 | -
rxn05845_c: Polyribonucleotide:Phosphate Cytidylyltransferase | Phosphate -> CDP | cytosol | 2.7.7.8 | osp:Odosp_0263 or son:SO_1209 | -